P3_C9 (Mvgnu/glyclact): Nucleotide Metabolism
Organism: an organism or community that the file does not name
12 reactions and 6 genes.
The model file names no subsystems; reactions are grouped by the subsystem or pathway that their identifiers have in BiGG, VMH, KEGG or MetaCyc, so a group may be only a fragment of its pathway.

1. Adenylate kinase (Inorganic triphosphate), EC 2.7.4.3
   AMP + Inorganic triphosphate ⇌ ADP + Diphosphate  (cytosol)
   Genes: ANFKBPLA_00431
   MetaNetX MNXR95451

2. ADPribose diphosphatase
   ADPribose + H2O → AMP + Alpha-D-Ribose 5-phosphate + 2 H+  (cytosol)
   Genes: ANFKBPLA_01554

3. DTTP cytidine 5'-phosphotransferase
   Cytidine + DTTP ⇌ CMP + DTDP + H+  (cytosol)

4. CTP synthase  NH3, EC 6.3.4.2
   ATP + Ammonium + UTP → ADP + CTP + 2 H+ + Phosphate  (cytosol)
   Genes: ANFKBPLA_00242
   Rhea 16597, 16598; KEGG R00571; MetaNetX MNXR96944

5. DATP cytidine 5'-phosphotransferase
   Cytidine + DATP → CMP + DADP + H+  (cytosol)

6. Deoxyribokinase
   ATP + Deoxyribose → 2-Deoxy-D-ribose 5-phosphate + ADP + H+  (cytosol)

7. Glutamyl-tRNA synthetase
   ATP + L-Glutamate + TRNA (Glu) → AMP + L-Glutamyl-tRNA(Glu) + Diphosphate  (cytosol)
   Genes: ANFKBPLA_00687

8. 5-Methylcytosine aminohydrolase, EC 3.5.4.1
   5-Methylcytosine + H2O + H+ → Ammonium + Thymine  (cytosol)
   Genes: ANFKBPLA_01640
   Rhea 30759, 30760; KEGG R01411; MetaNetX MNXR101425

9. Purine-nucleoside phosphorylase (Deoxyinosine)
   Deoxyinosine + Phosphate ⇌ 2-Deoxy-D-ribose 1-phosphate + Hypoxanthine  (cytosol)

10. Thymidine kinase (ATP:thymidine)
   ATP + Thymidine → ADP + DTMP + H+  (cytosol)
   Genes: ANFKBPLA_00537

11. Deoxyuridine kinase (ATP:Deoxyuridine)
   ATP + Deoxyuridine → ADP + DUMP + H+  (cytosol)
   Genes: ANFKBPLA_00537

12. 5'-nucleotidase (dUMP)
   DUMP + H2O → Deoxyuridine + Phosphate  (cytosol)
   Genes: ANFKBPLA_00537

Genes: ANFKBPLA_00431, ANFKBPLA_01554, ANFKBPLA_00242, ANFKBPLA_00537, ANFKBPLA_00687, ANFKBPLA_01640